AGORA2 Escherichia coli DEC3D: Aminosugar metabolism
Organism: Escherichia coli DEC3D
17 reactions and 29 genes.

reaction | equation | compartment | EC | gene rule | PMID
ACNML: N-Acetylneuraminate lyase | N-acetylneuraminate -> N-acetyl-D-mannosamine + Pyruvate | cytosol | 4.1.3.3 | (BC43_RS06340 or WP_000224714.1) or (WP_000224714.1 or BC43_RS06340) | -
AMANK: N-Acetyl-D-Mannosamine Kinase | N-acetyl-D-mannosamine + ATP -> N-acetyl-D-mannosamine 6-phosphate(2-) + ADP + H+ | cytosol | 2.7.1.60 | WP_000209030.1 or BC43_RS06355 | -
AMANAPEr: N-acetylmannosamine 6-phosphate epimerase | N-acetyl-D-mannosamine 6-phosphate(2-) <-> N-acetyl-D-glucosamine 6-phosphate(2-) | cytosol | 5.1.3.9 | WP_001301938.1 or BC43_RS06350 | -
ACGAMPM: Phosphoacetylglucosamine Mutase | N-acetyl-D-glucosamine 6-phosphate(2-) <-> N-Acetyl-D-glucosamine 1-phosphate | cytosol | 5.4.2.3 | BC43_RS01050 or WP_000816471.1 | -
UAGDP: UDP-N-Acetylglucosamine Diphosphorylase | N-Acetyl-D-glucosamine 1-phosphate + H+ + UTP -> Diphosphate + UDP-N-acetyl-alpha-D-glucosamine(2-) | cytosol | 2.7.7.23 | 868146.3.4764_5_4.peg | -
UAG2E: UDP-N-acetylglucosamine 2-epimerase | UDP-N-acetyl-alpha-D-glucosamine(2-) <-> UDP-N-acetyl-D-mannosamine | cytosol | 5.1.3.14 | WP_000866672.1 or BC43_RS00790 | -
UACMAMO: UDP-N-acetyl-D-mannosamine oxidoreductase | H2O + 2 NAD+ + UDP-N-acetyl-D-mannosamine -> 3 H+ + 2 NADH + UDP-N-acetyl-D-mannosaminouronate | cytosol | 1.1.1.336 | WP_000006621.1 or BC43_RS00785 | -
UAG2EMA: UDP-N-acetyl-D-glucosamine 2-epimerase (Hydrolysis) | H2O + UDP-N-acetyl-alpha-D-glucosamine(2-) <-> N-acetyl-D-mannosamine + H+ + UDP | cytosol | 3.2.1.183, 5.1.3.14, 5.1.3.7 | BC43_RS00790 or WP_000866672.1 | -
AMAPH: N-Acetyl-D-mannosamine 6-phosphate hydrolase | N-acetyl-D-mannosamine + phosphate <-> N-acetyl-D-mannosamine 6-phosphate(2-) + H2O | cytosol | - | WP_001302045.1 | -
UAG4E: UDP-N-Acetylglucosamine 4-Epimerase | UDP-N-acetyl-alpha-D-glucosamine(2-) <-> UDP-N-acetyl-D-galactosamine(2-) | cytosol | 5.1.3.7 | BC43_RS20815 or (BC43_RS20815 or BC43_RS12130 or WP_001265443.1) | -
UAGAAT: UDP-N-acetylglucosamine acyltransferase | (R)-3-Hydroxytetradecanoyl-[acyl-carrier protein] + UDP-N-acetyl-alpha-D-glucosamine(2-) <-> acyl carrier protein + UDP-3-O-(3-hydroxytetradecanoyl)-N-acetylglucosamine | cytosol | 2.3.1.129 | WP_000565963.1 or BC43_RS23570 | -
UAGCVT_r: UDP-N-acetylglucosamine 1-carboxyvinyltransferase (EC 2.5.1.7) | Phosphoenolpyruvate + UDP-N-acetyl-alpha-D-glucosamine(2-) <-> phosphate + UDP-N-acetyl-3-O-(1-carboxyvinyl)-D-glucosamine | cytosol | 2.5.1.7 | WP_000357265.1 or BC43_RS06490 | -
AGDC: N-Acetylglucosamine-6-Phosphate Deacetylase | N-acetyl-D-glucosamine 6-phosphate(2-) + H2O -> Acetate + D-Glucosamine 6-phosphate | cytosol | 3.5.1.25 | WP_001301829.1 or BC43_RS21220 or WP_000271153.1 | -
AHEXASE3: Hexosaminidase | N,N-diacetylchitobiose + H2O <-> 2 N-acetyl-D-glucosamine | cytosol | 3.2.1.52 | WP_000529292.1 | -
G4E: UDPglucosamine 4-epimerase | UDP-glucosamine <-> UDP-galactosamine | cytosol | - | BC43_RS20815 or BC43_RS12130 or WP_001265443.1 | -
GF6PTA: Glutamine-Fructose-6-Phosphate Transaminase | D-Fructose 6-phosphate + L-glutamine -> D-Glucosamine 6-phosphate + L-glutamate | cytosol | 2.6.1.16 | 868146.3.4763.peg | -
HEX10: Hexokinase (D-Glucosamine:ATP) | ATP + D-Glucosamine -> ADP + D-Glucosamine 6-phosphate + H+ | cytosol | 2.7.1.1, 2.7.1.8 | BC43_RS11330 or BC43_RS11325 or WP_001208113.1 | -